One subsystem of Path2Models BMID000000141337, a genome-scale metabolic model of Chloroherpeton thalassium (strain ATCC 35110 / GB-78): 6 reactions and 21 genes.
The model assigns no subsystems; reactions are grouped by the KEGG pathway of their KEGG reaction, so a group may be only a fragment of its pathway. Arrows are two-way because the pipeline did not curate directions.

reaction | equation | compartment | EC | gene rule | PMID
UDP-N-acetylmuramoyl-L-alanine:D-glutamate ligase(ADP-forming) | H(+) + ADP + phosphate + UDP-N-acetylmuramoyl-L-alanyl-D-glutamate(4-) <-> UDP-N-acetylmuramoyl-L-alaninate(3-) + ATP + D-glutamate | intracellular | 6.3.2.9 | Ctha_0831 or MetaCyc_GHTO_842_MONOMER | -
glutamate racemase | L-glutamate <-> D-glutamate | intracellular | 5.1.1.3 | Ctha_0422 or MetaCyc_GHTO_424_MONOMER | -
UDP-N-acetylmuramate:L-alanine ligase (ADP-forming) | H(+) + UDP-N-acetylmuramoyl-L-alaninate(3-) + ADP + phosphate <-> ATP + L-alanine zwitterion + UDP-N-acetyl-alpha-D-muramate | intracellular | 6.3.2.8 | Ctha_0834 or MetaCyc_GHTO_845_MONOMER | -
L-Glutamine amidohydrolase | H2O + L-glutamine zwitterion <-> NH4(+) + L-glutamate | intracellular | 1.4.1.13, 1.4.7.1, 3.5.1.2, 3.5.1.38, 4.3.3.6, 6.3.5.4, 6.3.5.5 | Ctha_0042 or MetaCyc_GHTO_1161_MONOMER or MetaCyc_GHTO_1232_MONOMER or MetaCyc_GHTO_1429_MONOMER or MetaCyc_GHTO_1526_MONOMER or MetaCyc_GHTO_2063_MONOMER or MetaCyc_GHTO_2688_MONOMER or MetaCyc_GHTO_161_MONOMER or MetaCyc_GHTO_363_MONOMER or MetaCyc_GHTO_715_MONOMER or MetaCyc_GHTO_2208_MONOMER | -
L-glutamate:NAD+ oxidoreductase (deaminating) | H2O + NAD(+) + L-glutamate <-> H(+) + NADH(2-) + NH4(+) + 2-oxoglutarate | intracellular | 1.4.1.2, 1.4.1.3, 1.4.1.4 | Ctha_0350 or Ctha_1198 or Ctha_1864 or Ctha_2167 | -
L-Glutamate:NADP+ oxidoreductase (deaminating) | H2O + NADP(+) + L-glutamate <-> H(+) + NH4(+) + 2-oxoglutarate + NADPH | intracellular | 1.4.1.13, 1.4.1.2, 1.4.1.3, 1.4.1.4 | Ctha_0350 or Ctha_1198 or Ctha_1864 or Ctha_2167 or MetaCyc_GHTO_161_MONOMER | -

Subsystem: D-Glutamine and D-glutamate metabolism